Sulfur cycle - Sinorhizobium meliloti Rm41
KEGG pathway smi01320
Organism: Sinorhizobium meliloti Rm41 (Prokaryotes > Bacteria > Alphaproteobacteria > Sinorhizobium)
Projected from a reference pathway through KEGG orthologs, so not all of it need apply to this organism.
Class: Pathway map

## Assimilatory sulfate reduction, sulfate => H2S (module M00176, partly present)
(1) Sulfate => Adenylyl sulfate. ATP + Sulfate <=> Diphosphate + Adenylyl sulfate (R00529, EC 2.7.7.4). Catalysed by bifunctional enzyme CysN/CysC: nodQ (BN406_04266), nodQ (BN406_05924); sulfate adenylyltransferase subunit 1: cysN (BN406_00598); sulfate adenylyltransferase subunit 2: cysD (BN406_00599), nodP (BN406_04265), nodP (BN406_05925).
(2) Adenylyl sulfate => 3'-Phosphoadenylyl sulfate. ATP + Adenylyl sulfate <=> ADP + 3'-Phosphoadenylyl sulfate (R00509, EC 2.7.1.25). Catalysed by bifunctional enzyme CysN/CysC: nodQ.
(3) 3'-Phosphoadenylyl sulfate => Sulfite. Thioredoxin + 3'-Phosphoadenylyl sulfate <=> Thioredoxin disulfide + Sulfite + Adenosine 3',5'-bisphosphate (R02021, EC 1.8.4.8). Catalysed by phosphoadenosine phosphosulfate reductase: cysH (BN406_00600).
(4) Sulfite => Hydrogen sulfide. Hydrogen sulfide + 3 NADP+ + 3 H2O <=> Sulfite + 3 NADPH + 3 H+ (R00858, EC 1.8.1.2). Catalysed by sulfite reductase (NADPH) hemoprotein beta-component: BN406_01202.

## Further reactions
* Thiosulfate => Sulfate. Thiosulfate + 5 H2O + 8 Ferricytochrome c <=> 2 Sulfate + 8 Ferrocytochrome c + 10 H+ (R10151). Catalysed by sulfur-oxidizing protein SoxY: BN406_04793, BN406_06490; sulfur-oxidizing protein SoxZ: BN406_04792.
* Hydrogen sulfide => Sulfur. Hydrogen sulfide + 2 Ferricytochrome c <=> Sulfur + 2 Ferrocytochrome c + 2 H+ (R09499, EC 1.8.2.3). Catalysed by sulfide dehydrogenase [flavocytochrome c] flavoprotein chain: soxF (BN406_04790).
* Hydrogen sulfide => L-Cysteine. O-Acetyl-L-serine + Hydrogen sulfide <=> L-Cysteine + Acetate (R00897, EC 2.5.1.47). Catalysed by cysteine synthase: cysB (BN406_01356), cysK1 (BN406_03471).

## Modules complete in this genome
* Cysteine biosynthesis, serine => cysteine (M00021)
